One subsystem of 1358410.3 (emmamglass/PATHGENN), a genome-scale metabolic model of Campylobacter coli 15-537360: 4 reactions and 3 genes.
The model file names no subsystems; reactions are grouped by the subsystem or pathway that their identifiers have in BiGG, VMH, KEGG or MetaCyc, so a group may be only a fragment of its pathway.
The model names genes by KEGG entries, such as deo:CAY53_10930. These are probably homologs, not this organism's own genes.

- UDPglucuronate <-> UDPgalacturonate in the cytosol. UDP glucuronic epimerase (EC 5.1.3.6), encoded by deo:CAY53_10930.
- maltose-6-phosphate + H2O <-> ALPHA-D-GLUCOSE + 6-O-phosphonato-alpha-D-glucopyranose in the cytosol. Maltose-6'-phosphate 6-phosphoglucohydrolase (EC 3.2.1.122), encoded by elp:P12B_c3817.
- Trehalose 6-phosphate + H2O <-> ALPHA-D-GLUCOSE + 6-O-phosphonato-alpha-D-glucopyranose in the cytosol. Alpha,Alpha-Trehalose-6-Phosphate Phosphoglucohydrolase (EC 3.2.1.122), encoded by elp:P12B_c3817.
- CTP + Glucose-1-phosphate <-> CDP-glucose + PPi in the cytosol. Ctp:Alpha-D-Glucose-1-Phosphate Cytidylyltransferase (EC 2.7.7.33), encoded by ccq:N149_1084.

Genes: deo:CAY53_10930, elp:P12B_c3817, ccq:N149_1084

Subsystem: Starch and sucrose metabolism